One subsystem of AGORA2 Helicobacter pylori Hp H 41, a genome-scale metabolic model of Helicobacter pylori Hp H 41, version 2.01: 13 reactions and 17 genes.
Reactions are grouped by the subsystem they have in other AGORA2 strains.

1. Lysine biosynthesis AAA pathway 2/AcetylCoA to Lysine
   N2-Acetyl-L-aminoadipyl-delta-phosphate + NADPH => N2-Acetyl-L-aminoadipate semialdehyde + NADP+ + phosphate  (cytoplasm)
   Genes: AYS59_RS06155 or WP_000860864.1

2. N2-(D-1-carboxylethyl)-L-lysine:NADP+ oxidoreductase (L-lysine-forming)
   H2O + Lysopine + NADP+ <=> H+ + L-lysine + NADPH + Pyruvate  (cytoplasm)
   Genes: AYS59_RS05995 or WP_000404564.1

3. lysine decarboxylase, EC 4.1.1.18
   H+ + L-lysine => 1,5-Diaminopentane + CO2  (cytoplasm)
   Genes: WP_001158537.1 or AYS59_RS05330

4. 4-hydroxy-tetrahydrodipicolinate synthase
   L-Aspartate 4-semialdehyde + Pyruvate <=> 4-hydroxy-tetrahydrodipicolinate + H2O + H+  (cytoplasm)
   Genes: 992046.3.500.peg

5. 4-hydroxy-tetrahydrodipicolinate reductase
   4-hydroxy-tetrahydrodipicolinate + H+ + NADH <=> H2O + NAD+ + 2,3,4,5-Tetrahydrodipicolinate  (cytoplasm)
   Genes: 992046.3.558.peg

6. tetrahydrodipicolinate succinylase, EC 2.3.1.117
   H2O + Succinyl-CoA + 2,3,4,5-Tetrahydrodipicolinate => CoA + N-Succinyl-2-L-amino-6-oxoheptanedioate  (cytoplasm)
   Genes: 992046.3.678.peg

7. succinyldiaminopimelate transaminase, EC 2.6.1.17
   2-Oxoglutarate + N-Succinyl-LL-2,6-diaminoheptanedioate <=> L-glutamate + N-Succinyl-2-L-amino-6-oxoheptanedioate  (cytoplasm)
   Genes: 992046.3.676_9.peg

8. N6-(L-1,3-Dicarboxypropyl)-L-lysine:NAD+ oxidoreductase
   H2O + NAD+ + L-saccharopinate(1-) <=> L-allysine + L-glutamate + H+ + NADH  (cytoplasm)
   Genes: WP_025444803.1

9. N-acetyl-L,L-diaminopimelate deacetylase, EC 3.5.1.47
   H2O + N6-Acetyl-LL-2,6-diaminoheptanedioate <=> LL-2,6-Diaminoheptanedioate + Acetate  (cytoplasm)
   Genes: 992046.3.615_17.peg

10. diaminopimelate epimerase, EC 5.1.1.7
   LL-2,6-Diaminoheptanedioate <=> meso-2,6-Diaminoheptanedioate  (cytoplasm)
   Genes: AYS59_RS03005 or WP_000232381.1

11. diaminopimelate decarboxylase, EC 4.1.1.20
   meso-2,6-Diaminoheptanedioate + H+ => CO2 + L-lysine  (cytoplasm)
   Genes: 992046.3.496_21.peg

12. succinyl-diaminopimelate desuccinylase, EC 3.5.1.18
   H2O + N-Succinyl-LL-2,6-diaminoheptanedioate => LL-2,6-Diaminoheptanedioate + Succinate  (cytoplasm)
   Genes: 992046.3.280.peg

13. rxn01421
   2-oxoadipate(2-) + NAD+ + Ammonium <=> 2-aminomuconate(2-) + H2O + H+ + NADH  (cytoplasm)
   Genes: WP_001169409.1

Subsystem: Lysine metabolism